One subsystem of AGORA2 Staphylococcus aureus subsp aureus PB32, a genome-scale metabolic model of Staphylococcus aureus subsp aureus PB32, version 2.01: 8 reactions and 8 genes.

- L-alanine + Water + Nicotinamide adenine dinucleotide -> proton + Nicotinamide adenine dinucleotide - reduced + Ammonium + Pyruvate in the cytosol. L-alanine dehydrogenase (EC 1.4.1.1), encoded by 1265302.3.1260.peg or 1265302.3.1338.peg.
- L-alanine <-> D-alanine in the cytosol. Alanine Racemase (EC 5.1.1.1), encoded by 1265302.3.160.peg.
- 2 D-alanine + ATP -> ADP + D-Alanyl-D-alanine + proton + hydrogenphosphate in the cytosol. D-alanine--D-alanine ligase (EC 6.3.2.4), no gene assigned.
- N(omega)-(L-Arginino)succinate <-> L-arginine + Fumarate in the cytosol. Argininosuccinate Lyase (EC 4.3.2.1), encoded by 1265302.3.1046_26.peg or 1265302.3.284_25.peg.
- L-aspartate + ATP + L-citrulline -> AMP + N(omega)-(L-Arginino)succinate + proton + Diphosphate in the cytosol. Argininosuccinate Synthase (EC 6.3.4.5), encoded by 1265302.3.1047_23.peg.
- L-aspartate + ATP + L-glutamine + Water -> AMP + L-asparagine + L-glutamate + proton + Diphosphate in the cytosol. Asparagine Synthase (Glutamine-Hydrolysing) (EC 6.3.5.4), no gene assigned.
- L-asparagine + Water -> L-aspartate + Ammonium in the cytosol. L-Asparagine Amidohydrolase / Cyanoamino Acid Metabolism / Nitrogen Metabolism Ec:3.5.1.1 Ec:3.5.1.38, encoded by 1265302.3.1222_15.peg.
- 2-Oxoglutarate + L-aspartate <-> L-glutamate + Oxaloacetate in the cytosol. Aspartate Transaminase (EC 2.6.1.1), encoded by 1265302.3.244.peg.

Subsystem: Alanine and aspartate metabolism